SRR9205979.asm1 (Gibbons-Lab/2021_microbiome_course_data): Propanoate metabolism
Organism: an organism or community that the file does not name
4 reactions and 2 genes.
The model file names no subsystems; reactions are grouped by the subsystem or pathway that their identifiers have in BiGG, VMH, KEGG or MetaCyc, so a group may be only a fragment of its pathway.

1. Acetyl-CoA synthase (propionate) (ACS2), EC 6.2.1.17
   ATP + CoA + Propionate (n-C3:0) -> AMP + Propanoyl-CoA + Diphosphate  (cytosol)
   Genes: k141_0_53
   MetaNetX MNXR95222

2. PACPT_1
   CoA + Propionyladenylate <-> AMP + Propanoyl-CoA  (cytosol)
   Genes: k141_0_53

3. Propionyl-CoA carboxylase (PPCOAC), EC 6.4.1.3
   ATP + Bicarbonate + Propanoyl-CoA -> ADP + H+ + (S)-Methylmalonyl-CoA + Phosphate  (cytosol)
   Genes: k141_41_104
   Rhea 23720, 23721; KEGG R01859; MetaNetX MNXR103100

4. APAT_1
   ATP + Propionate (n-C3:0) <-> Propionyladenylate + Diphosphate  (cytosol)
   Genes: k141_0_53